Pyruvate metabolism in an organism or community that the file does not name
Subsystem of NT5044 (franciscozorrilla/melanie_screen_GEMs), a genome-scale metabolic model of an organism or community that the file does not name. It holds 9 reactions and 8 genes.
The model file names no subsystems; reactions are grouped by the subsystem or pathway that their identifiers have in BiGG, VMH, KEGG or MetaCyc, so a group may be only a fragment of its pathway.

reaction | equation | compartment | EC | gene rule | PMID
ACALD: Acetaldehyde dehydrogenase (acetylating) | Acetaldehyde + CoA + NAD+ ⇌ Acetyl-CoA + H+ + NADH | cytosol | 1.2.1.10 | NC_017867_1_360 | -
PTAr: Phosphotransacetylase | Acetyl-CoA + Phosphate ⇌ Acetyl phosphate + CoA | cytosol | 2.3.1.8 | NC_017867_1_930 | -
ACKr: Acetate kinase | Acetate + ATP ⇌ Acetyl phosphate + ADP | cytosol | 2.7.2.15 | NC_017867_1_587 or NC_017867_1_931 | -
ALR3: Aldose reductase (acetol) | Acetol + H+ + NADPH → (S)-Propane-1,2-diol + NADP+ | cytosol | - | - | -
LALDO: D-Lactaldehyde NAD+ oxidoreductase (glutathione-formylating) | Reduced glutathione + D-Lactaldehyde + NAD+ ⇌ H+ + (R)-S-Lactoylglutathione + NADH | cytosol | - | - | -
LDH_D: D-lactate dehydrogenase | D-Lactate + NAD+ ⇌ H+ + NADH + Pyruvate | cytosol | 1.1.1.28 | - | -
PFL: Pyruvate formate lyase | CoA + Pyruvate → Acetyl-CoA + Formate | cytosol | 2.3.1.54 | NC_017867_1_1036 or NC_017867_1_1037 or (NC_017867_1_1036 and NC_017867_1_1037) | -
PFOR: Pyruvate flavodoxin oxidoreductase | CoA + H+ + Pyruvate + Flavodoxin (oxidized) - obsolete → Acetyl-CoA + CO2 + Flavodoxin (reduced) - obsolete | cytosol | 1.2.7.-, 1.2.7.1 | NC_017867_1_1378 | -
NAabcO: Sodium transport out via ABC system | ATP [cytosol] + H2O [cytosol] + Sodium [cytosol] → ADP [cytosol] + H+ [cytosol] + Phosphate [cytosol] + Sodium [extracellular space] | several | 3.6.3.15, 3.6.3.7 | NC_017867_1_471 | -

Genes: NC_017867_1_360, NC_017867_1_587, NC_017867_1_931, NC_017867_1_471, NC_017867_1_1036, NC_017867_1_1037, NC_017867_1_1378, NC_017867_1_930